Terpenoid backbone biosynthesis in Coprococcus eutactus ATCC 27759
Subsystem of AGORA 1.03 Coprococcus eutactus ATCC 27759, a genome-scale metabolic model of Coprococcus eutactus ATCC 27759. It holds 13 reactions and 10 genes.

- Glyceraldehyde 3-phosphate + proton + pyruvate => carbon dioxide + 1-deoxy-D-xylulose 5-phosphate in the cytosol. 1-deoxy-D-xylulose 5-phosphate synthase (EC 2.2.1.7), encoded by 411474.6.peg.172 or 411474.6.peg.985.
- 1-deoxy-D-xylulose 5-phosphate + proton + Nicotinamide adenine dinucleotide phosphate - reduced <=> 2-C-methyl-D-erythritol 4-phosphate + Nicotinamide adenine dinucleotide phosphate in the cytosol. 1-deoxy-D-xylulose reductoisomerase, reversible, encoded by 411474.6.peg.2114.
- 2-C-methyl-D-erythritol 4-phosphate + CTP + proton => 4-(cytidine 5-diphospho)-2-C-methyl-D-erythritol + Diphosphate in the cytosol. 2-C-methyl-D-erythritol 4-phosphate cytidylyltransferase (EC 2.7.7.60), encoded by 411474.6.peg.1658 or 411474.6.peg.821.
- 4-(cytidine 5-diphospho)-2-C-methyl-D-erythritol + ATP => 2-phospho-4-(cytidine 5-diphospho)-2-C-methyl-D-erythritol + ADP + proton in the cytosol. 4-(cytidine 5-diphospho)-2-C-methyl-D-erythritol kinase (EC 2.7.1.148), encoded by 411474.6.peg.1782.
- 2-phospho-4-(cytidine 5-diphospho)-2-C-methyl-D-erythritol => 2-C-methyl-D-erythritol 2,4-cyclodiphosphate + CMP in the cytosol. 2-C-methyl-D-erythritol 2,4-cyclodiphosphate synthase (EC 4.6.1.12), encoded by 411474.6.peg.2055.
- 2-C-methyl-D-erythritol 2,4-cyclodiphosphate + Nicotinamide adenine dinucleotide - reduced => 1-hydroxy-2-methyl-2-(E)-butenyl 4-diphosphate + Water + Nicotinamide adenine dinucleotide in the cytosol. 2C-methyl-D-erythritol 2,4 cyclodiphosphate dehydratase, encoded by 411474.6.peg.2112.
- 1-hydroxy-2-methyl-2-(E)-butenyl 4-diphosphate + proton + Nicotinamide adenine dinucleotide - reduced => Dimethylallyl diphosphate + Water + Nicotinamide adenine dinucleotide in the cytosol. 1-hydroxy-2-methyl-2-(E)-butenyl 4-diphosphate reductase (dmpp) (EC 1.17.1.2), encoded by 411474.6.peg.1194.
- 1-hydroxy-2-methyl-2-(E)-butenyl 4-diphosphate + proton + Nicotinamide adenine dinucleotide phosphate - reduced <=> Dimethylallyl diphosphate + Water + Nicotinamide adenine dinucleotide phosphate in the cytosol. 4-hydroxy-3-methylbut-2-enyl diphosphate reductase (NADP), reversible, encoded by 411474.6.peg.1194.
- 1-hydroxy-2-methyl-2-(E)-butenyl 4-diphosphate + proton + Nicotinamide adenine dinucleotide - reduced => Water + Isopentenyl diphosphate + Nicotinamide adenine dinucleotide in the cytosol. 1-hydroxy-2-methyl-2-(E)-butenyl 4-diphosphate reductase (ipdp) (EC 1.17.1.2), encoded by 411474.6.peg.1194.
- 2-trans,6-trans,10-trans-geranylgeranyl diphosphate(3-) + Isopentenyl diphosphate => all-trans-Pentaprenyl diphosphate + Diphosphate in the cytosol. geranylgeranyltranstransferase (EC 2.5.1.81), encoded by 411474.6.peg.2446.
- Isopentenyl diphosphate + all-trans-Pentaprenyl diphosphate => all-trans-Hexaprenyl diphosphate + Diphosphate in the cytosol. trans-pentaprenyltranstransferase (EC 2.5.1.-), encoded by 411474.6.peg.2446.
- all-trans-Hexaprenyl diphosphate + Isopentenyl diphosphate => all-trans-Heptaprenyl diphosphate + Diphosphate in the cytosol. trans-hexaprenyltranstransferase (EC 2.5.1.-), encoded by 411474.6.peg.2446.
- 1-hydroxy-2-methyl-2-(E)-butenyl 4-diphosphate + proton + Nicotinamide adenine dinucleotide phosphate - reduced => Water + Isopentenyl diphosphate + Nicotinamide adenine dinucleotide phosphate in the cytosol. isopentenyl-diphosphateNAD(P)+ oxidoreductase, encoded by 411474.6.peg.1194.